One subsystem of Path2Models BMID000000142522, a genome-scale metabolic model of Coprococcus catus GD/7: 4 reactions and 7 genes.
The model assigns no subsystems; reactions are grouped by the KEGG pathway of their KEGG reaction, so a group may be only a fragment of its pathway. Arrows are two-way because the pipeline did not curate directions.

1. UDP-N-acetylmuramate:L-alanine ligase (ADP-forming), EC 6.3.2.8
   H(+) + UDP-N-acetylmuramoyl-L-alaninate(3-) + ADP + phosphate <-> ATP + L-alanine zwitterion + UDP-N-acetyl-alpha-D-muramate  (intracellular)
   Genes: CC1_15420
   KEGG R03193

2. L-Glutamine amidohydrolase, EC 1.4.1.13, 1.4.7.1, 3.5.1.2, 3.5.1.38, 4.3.3.6, 6.3.5.4, 6.3.5.5
   H2O + L-glutamine zwitterion <-> NH4(+) + L-glutamate  (intracellular)
   Genes: CC1_17920 or CC1_32380
   KEGG R00256

3. L-Glutamate:NADP+ oxidoreductase (deaminating), EC 1.4.1.13, 1.4.1.2, 1.4.1.3, 1.4.1.4
   H2O + NADP(+) + L-glutamate <-> H(+) + NH4(+) + 2-oxoglutarate + NADPH  (intracellular)
   Genes: CC1_01340 or CC1_15910 or CC1_31980 or CC1_32680
   KEGG R00248

4. L-glutamate:NAD+ oxidoreductase (deaminating), EC 1.4.1.2, 1.4.1.3, 1.4.1.4
   H2O + NAD(+) + L-glutamate <-> H(+) + NADH(2-) + NH4(+) + 2-oxoglutarate  (intracellular)
   Genes: CC1_01340 or CC1_15910 or CC1_31980 or CC1_32680
   KEGG R00243

Genes: CC1_01340, CC1_15910, CC1_31980, CC1_32680, CC1_15420, CC1_17920, CC1_32380

Subsystem: D-Glutamine and D-glutamate metabolism